Tryptophan metabolism in Flavonifractor sp. 2789STDY5834895 & sp. 2789STDY5834937 /  [Clostridium] sp. 2789STDY5608878 (metagenomic species pangenome msp_0977)
Subsystem of Gut microbiome atlas model msp_0977, a genome-scale metabolic model of Flavonifractor sp. 2789STDY5834895 & sp. 2789STDY5834937 /  [Clostridium] sp. 2789STDY5608878 (metagenomic species pangenome msp_0977). It holds 4 reactions.
The model file names no subsystems; reactions are grouped by the subsystem or pathway that their identifiers have in BiGG, VMH, KEGG or MetaCyc, so a group may be only a fragment of its pathway.

1. Indole-3-acetaldehyde:NAD+ oxidoreductase (rxn01937), EC 1.2.1.3
   H2O + NAD + Indoleacetaldehyde → NADH + 2 H+ + Indoleacetate  (cytosol)

2. 3-Indoleacetonitrile aminohydrolase (rxn02219), EC 3.5.5.1
   2 H2O + 3-Indoleacetonitrile ⇌ NH3 + Indoleacetate  (cytosol)

3. Indole-3-acetamide amidohydrolase (rxn02222), EC 3.5.1.4
   H2O + Indole-3-acetamide → NH3 + Indoleacetate  (cytosol)

4. 5-Hydroxyindoleacetaldehyde:NAD+ oxidoreductase (rxn03354), EC 1.2.1.3
   H2O + NAD + 5-Hydroxyindoleacetaldehyde → NADH + 2 H+ + 5-Hydroxyindoleacetate  (cytosol)